Organism: Homo sapiens

## Associated metabolites
PA(20:4(6Z,8E,10E,14Z)-2OH(5S,12R)/i-24:0); PA(20:4(6Z,8E,10E,14Z)-2OH(5S,12R)/P-16:0); PA(20:4(7E,9E,11Z,13E)-3OH(5S,6R,15S)/10:0); PA(20:4(7E,9E,11Z,13E)-3OH(5S,6R,15S)/12:0); PA(20:4(7E,9E,11Z,13E)-3OH(5S,6R,15S)/13:0); PA(20:4(7E,9E,11Z,13E)-3OH(5S,6R,15S)/14:0); PA(20:4(7E,9E,11Z,13E)-3OH(5S,6R,15S)/14:1(9Z)); PA(20:4(7E,9E,11Z,13E)-3OH(5S,6R,15S)/15:0); PA(20:4(7E,9E,11Z,13E)-3OH(5S,6R,15S)/16:0); PA(20:4(7E,9E,11Z,13E)-3OH(5S,6R,15S)/16:1(9Z)); PA(20:4(7E,9E,11Z,13E)-3OH(5S,6R,15S)/17:0); PA(20:4(7E,9E,11Z,13E)-3OH(5S,6R,15S)/18:0); PA(20:4(7E,9E,11Z,13E)-3OH(5S,6R,15S)/18:1(11Z)); PA(20:4(7E,9E,11Z,13E)-3OH(5S,6R,15S)/18:1(9Z)); PA(20:4(7E,9E,11Z,13E)-3OH(5S,6R,15S)/18:2(9Z,11Z)); PA(20:4(7E,9E,11Z,13E)-3OH(5S,6R,15S)/18:2(9Z,12Z)); PA(20:4(7E,9E,11Z,13E)-3OH(5S,6R,15S)/18:3(6Z,9Z,12Z)); PA(20:4(7E,9E,11Z,13E)-3OH(5S,6R,15S)/18:3(9Z,12Z,15Z)); PA(20:4(7E,9E,11Z,13E)-3OH(5S,6R,15S)/18:4(6Z,9Z,12Z,15Z)); PA(20:4(7E,9E,11Z,13E)-3OH(5S,6R,15S)/19:0); PA(20:4(7E,9E,11Z,13E)-3OH(5S,6R,15S)/19:2(10Z,13Z)); PA(20:4(7E,9E,11Z,13E)-3OH(5S,6R,15S)/20:0); PA(20:4(7E,9E,11Z,13E)-3OH(5S,6R,15S)/20:1(11Z)); PA(20:4(7E,9E,11Z,13E)-3OH(5S,6R,15S)/20:2(11Z,14Z)); PA(20:4(7E,9E,11Z,13E)-3OH(5S,6R,15S)/20:3(5Z,8Z,11Z)); PA(20:4(7E,9E,11Z,13E)-3OH(5S,6R,15S)/20:3(8Z,11Z,14Z)); PA(20:4(7E,9E,11Z,13E)-3OH(5S,6R,15S)/20:4(5Z,8Z,11Z,14Z)); PA(20:4(7E,9E,11Z,13E)-3OH(5S,6R,15S)/20:4(8Z,11Z,14Z,17Z)); PA(20:4(7E,9E,11Z,13E)-3OH(5S,6R,15S)/20:5(5Z,8Z,11Z,14Z,17Z)); PA(20:4(7E,9E,11Z,13E)-3OH(5S,6R,15S)/21:0); PA(20:4(7E,9E,11Z,13E)-3OH(5S,6R,15S)/22:0); PA(20:4(7E,9E,11Z,13E)-3OH(5S,6R,15S)/22:1(13Z)); PA(20:4(7E,9E,11Z,13E)-3OH(5S,6R,15S)/22:2(13Z,16Z)); PA(20:4(7E,9E,11Z,13E)-3OH(5S,6R,15S)/22:4(7Z,10Z,13Z,16Z)); PA(20:4(7E,9E,11Z,13E)-3OH(5S,6R,15S)/22:5(4Z,7Z,10Z,13Z,16Z)); PA(20:4(7E,9E,11Z,13E)-3OH(5S,6R,15S)/22:5(7Z,10Z,13Z,16Z,19Z)); PA(20:4(7E,9E,11Z,13E)-3OH(5S,6R,15S)/22:6(4Z,7Z,10Z,13Z,16Z,19Z)); PA(20:4(7E,9E,11Z,13E)-3OH(5S,6R,15S)/24:0); PA(20:4(7E,9E,11Z,13E)-3OH(5S,6R,15S)/24:1(15Z)); PA(20:4(7E,9E,11Z,13E)-3OH(5S,6R,15S)/2:0); PA(20:4(7E,9E,11Z,13E)-3OH(5S,6R,15S)/8:0); PA(20:4(7E,9E,11Z,13E)-3OH(5S,6R,15S)/a-13:0); PA(20:4(7E,9E,11Z,13E)-3OH(5S,6R,15S)/a-15:0); PA(20:4(7E,9E,11Z,13E)-3OH(5S,6R,15S)/a-17:0); PA(20:4(7E,9E,11Z,13E)-3OH(5S,6R,15S)/a-21:0); PA(20:4(7E,9E,11Z,13E)-3OH(5S,6R,15S)/a-25:0); PA(20:4(7E,9E,11Z,13E)-3OH(5S,6R,15S)/i-12:0); PA(20:4(7E,9E,11Z,13E)-3OH(5S,6R,15S)/i-13:0); PA(20:4(7E,9E,11Z,13E)-3OH(5S,6R,15S)/i-14:0); PA(20:4(7E,9E,11Z,13E)-3OH(5S,6R,15S)/i-15:0); PA(20:4(7E,9E,11Z,13E)-3OH(5S,6R,15S)/i-16:0); PA(20:4(7E,9E,11Z,13E)-3OH(5S,6R,15S)/i-17:0); PA(20:4(7E,9E,11Z,13E)-3OH(5S,6R,15S)/i-18:0); PA(20:4(7E,9E,11Z,13E)-3OH(5S,6R,15S)/i-19:0); PA(20:4(7E,9E,11Z,13E)-3OH(5S,6R,15S)/i-20:0); PA(20:4(7E,9E,11Z,13E)-3OH(5S,6R,15S)/i-21:0); PA(20:4(7E,9E,11Z,13E)-3OH(5S,6R,15S)/i-22:0); PA(20:4(7E,9E,11Z,13E)-3OH(5S,6R,15S)/i-24:0); PA(20:4(7E,9E,11Z,13E)-3OH(5S,6R,15S)/P-16:0); PA(20:4(8Z,11Z,14Z,17Z)-2OH(5S,6R)/10:0); PA(20:4(8Z,11Z,14Z,17Z)-2OH(5S,6R)/12:0); PA(20:4(8Z,11Z,14Z,17Z)-2OH(5S,6R)/13:0); PA(20:4(8Z,11Z,14Z,17Z)-2OH(5S,6R)/14:0); PA(20:4(8Z,11Z,14Z,17Z)-2OH(5S,6R)/14:1(9Z)); PA(20:4(8Z,11Z,14Z,17Z)-2OH(5S,6R)/15:0); PA(20:4(8Z,11Z,14Z,17Z)-2OH(5S,6R)/16:0); PA(20:4(8Z,11Z,14Z,17Z)-2OH(5S,6R)/16:1(9Z)); PA(20:4(8Z,11Z,14Z,17Z)-2OH(5S,6R)/17:0); PA(20:4(8Z,11Z,14Z,17Z)-2OH(5S,6R)/18:0); PA(20:4(8Z,11Z,14Z,17Z)-2OH(5S,6R)/18:1(11Z)); PA(20:4(8Z,11Z,14Z,17Z)-2OH(5S,6R)/18:1(9Z)); PA(20:4(8Z,11Z,14Z,17Z)-2OH(5S,6R)/18:2(9Z,11Z)); PA(20:4(8Z,11Z,14Z,17Z)-2OH(5S,6R)/18:2(9Z,12Z)); PA(20:4(8Z,11Z,14Z,17Z)-2OH(5S,6R)/18:3(6Z,9Z,12Z)); PA(20:4(8Z,11Z,14Z,17Z)-2OH(5S,6R)/18:3(9Z,12Z,15Z)); PA(20:4(8Z,11Z,14Z,17Z)-2OH(5S,6R)/18:4(6Z,9Z,12Z,15Z)); PA(20:4(8Z,11Z,14Z,17Z)-2OH(5S,6R)/19:0); PA(20:4(8Z,11Z,14Z,17Z)-2OH(5S,6R)/19:2(10Z,13Z)); PA(20:4(8Z,11Z,14Z,17Z)-2OH(5S,6R)/20:0); PA(20:4(8Z,11Z,14Z,17Z)-2OH(5S,6R)/20:1(11Z)); PA(20:4(8Z,11Z,14Z,17Z)-2OH(5S,6R)/20:2(11Z,14Z)); PA(20:4(8Z,11Z,14Z,17Z)-2OH(5S,6R)/20:3(5Z,8Z,11Z)); PA(20:4(8Z,11Z,14Z,17Z)-2OH(5S,6R)/20:3(8Z,11Z,14Z)); PA(20:4(8Z,11Z,14Z,17Z)-2OH(5S,6R)/20:4(5Z,8Z,11Z,14Z)); PA(20:4(8Z,11Z,14Z,17Z)-2OH(5S,6R)/20:4(8Z,11Z,14Z,17Z)); PA(20:4(8Z,11Z,14Z,17Z)-2OH(5S,6R)/20:5(5Z,8Z,11Z,14Z,17Z)); PA(20:4(8Z,11Z,14Z,17Z)-2OH(5S,6R)/21:0); PA(20:4(8Z,11Z,14Z,17Z)-2OH(5S,6R)/22:0); PA(20:4(8Z,11Z,14Z,17Z)-2OH(5S,6R)/22:1(13Z)); PA(20:4(8Z,11Z,14Z,17Z)-2OH(5S,6R)/22:2(13Z,16Z)); PA(20:4(8Z,11Z,14Z,17Z)-2OH(5S,6R)/22:4(7Z,10Z,13Z,16Z)); PA(20:4(8Z,11Z,14Z,17Z)-2OH(5S,6R)/22:5(4Z,7Z,10Z,13Z,16Z)); PA(20:4(8Z,11Z,14Z,17Z)-2OH(5S,6R)/22:5(7Z,10Z,13Z,16Z,19Z)); PA(20:4(8Z,11Z,14Z,17Z)-2OH(5S,6R)/22:6(4Z,7Z,10Z,13Z,16Z,19Z)); PA(20:4(8Z,11Z,14Z,17Z)-2OH(5S,6R)/24:0); PA(20:4(8Z,11Z,14Z,17Z)-2OH(5S,6R)/24:1(15Z)); PA(20:4(8Z,11Z,14Z,17Z)-2OH(5S,6R)/2:0); PA(20:4(8Z,11Z,14Z,17Z)-2OH(5S,6R)/8:0); PA(20:4(8Z,11Z,14Z,17Z)-2OH(5S,6R)/a-13:0); PA(20:4(8Z,11Z,14Z,17Z)-2OH(5S,6R)/a-15:0); PA(20:4(8Z,11Z,14Z,17Z)-2OH(5S,6R)/a-17:0); PA(20:4(8Z,11Z,14Z,17Z)-2OH(5S,6R)/a-21:0); PA(20:4(8Z,11Z,14Z,17Z)-2OH(5S,6R)/a-25:0); PA(20:4(8Z,11Z,14Z,17Z)-2OH(5S,6R)/i-12:0); PA(20:4(8Z,11Z,14Z,17Z)-2OH(5S,6R)/i-13:0); PA(20:4(8Z,11Z,14Z,17Z)-2OH(5S,6R)/i-14:0); PA(20:4(8Z,11Z,14Z,17Z)-2OH(5S,6R)/i-15:0); PA(20:4(8Z,11Z,14Z,17Z)-2OH(5S,6R)/i-16:0); PA(20:4(8Z,11Z,14Z,17Z)-2OH(5S,6R)/i-17:0); PA(20:4(8Z,11Z,14Z,17Z)-2OH(5S,6R)/i-18:0); PA(20:4(8Z,11Z,14Z,17Z)-2OH(5S,6R)/i-19:0); PA(20:4(8Z,11Z,14Z,17Z)-2OH(5S,6R)/i-20:0); PA(20:4(8Z,11Z,14Z,17Z)-2OH(5S,6R)/i-21:0); PA(20:4(8Z,11Z,14Z,17Z)-2OH(5S,6R)/i-22:0); PA(20:4(8Z,11Z,14Z,17Z)-2OH(5S,6R)/i-24:0); PA(20:4(8Z,11Z,14Z,17Z)-2OH(5S,6R)/P-16:0); PA(20:4(8Z,11Z,14Z,17Z)/14:0); PA(20:4(8Z,11Z,14Z,17Z)/14:1(9Z)); PA(20:4(8Z,11Z,14Z,17Z)/15:0); PA(20:4(8Z,11Z,14Z,17Z)/16:0); PA(20:4(8Z,11Z,14Z,17Z)/16:1(9Z)); PA(20:4(8Z,11Z,14Z,17Z)/18:0); PA(20:4(8Z,11Z,14Z,17Z)/18:1(11Z)); PA(20:4(8Z,11Z,14Z,17Z)/18:1(12Z)-2OH(9,10)); PA(20:4(8Z,11Z,14Z,17Z)/18:1(12Z)-O(9S,10R)); PA(20:4(8Z,11Z,14Z,17Z)/18:1(9Z)); PA(20:4(8Z,11Z,14Z,17Z)/18:1(9Z)-O(12,13)); PA(20:4(8Z,11Z,14Z,17Z)/18:2(10E,12Z)+=O(9)); PA(20:4(8Z,11Z,14Z,17Z)/18:2(9Z,11E)+=O(13)); PA(20:4(8Z,11Z,14Z,17Z)/18:2(9Z,12Z)); PA(20:4(8Z,11Z,14Z,17Z)/18:3(10,12,15)-OH(9)); PA(20:4(8Z,11Z,14Z,17Z)/18:3(6Z,9Z,12Z)); PA(20:4(8Z,11Z,14Z,17Z)/18:3(9,11,15)-OH(13)); PA(20:4(8Z,11Z,14Z,17Z)/18:3(9Z,12Z,15Z)); PA(20:4(8Z,11Z,14Z,17Z)/18:4(6Z,9Z,12Z,15Z)); PA(20:4(8Z,11Z,14Z,17Z)/20:0); PA(20:4(8Z,11Z,14Z,17Z)/20:1(11Z)); PA(20:4(8Z,11Z,14Z,17Z)/20:2(11Z,14Z)); PA(20:4(8Z,11Z,14Z,17Z)/20:3(5Z,11Z,14Z)-O(8,9)); PA(20:4(8Z,11Z,14Z,17Z)/20:3(5Z,8Z,11Z)); PA(20:4(8Z,11Z,14Z,17Z)/20:3(5Z,8Z,11Z)-O(14R,15S)); PA(20:4(8Z,11Z,14Z,17Z)/20:3(5Z,8Z,14Z)-O(11S,12R)); PA(20:4(8Z,11Z,14Z,17Z)/20:3(6,8,11)-OH(5)); PA(20:4(8Z,11Z,14Z,17Z)/20:3(8Z,11Z,14Z)); PA(20:4(8Z,11Z,14Z,17Z)/20:3(8Z,11Z,14Z)-2OH(5,6)); PA(20:4(8Z,11Z,14Z,17Z)/20:3(8Z,11Z,14Z)-O(5,6)); PA(20:4(8Z,11Z,14Z,17Z)/20:4(5E,8Z,12Z,14Z)-OH(11R)); PA(20:4(8Z,11Z,14Z,17Z)/20:4(5Z,7E,11Z,14Z)-OH(9)); PA(20:4(8Z,11Z,14Z,17Z)/20:4(5Z,8Z,10E,14Z)-OH(12S)); PA(20:4(8Z,11Z,14Z,17Z)/20:4(5Z,8Z,11Z,13E)+=O(15)); PA(20:4(8Z,11Z,14Z,17Z)/20:4(5Z,8Z,11Z,13E)-OH(15S)); PA(20:4(8Z,11Z,14Z,17Z)/20:4(5Z,8Z,11Z,14Z)); PA(20:4(8Z,11Z,14Z,17Z)/20:4(5Z,8Z,11Z,14Z)-OH(16R)); PA(20:4(8Z,11Z,14Z,17Z)/20:4(5Z,8Z,11Z,14Z)-OH(17)); PA(20:4(8Z,11Z,14Z,17Z)/20:4(5Z,8Z,11Z,14Z)-OH(18R)); PA(20:4(8Z,11Z,14Z,17Z)/20:4(5Z,8Z,11Z,14Z)-OH(19S)); PA(20:4(8Z,11Z,14Z,17Z)/20:4(5Z,8Z,11Z,14Z)-OH(20)); PA(20:4(8Z,11Z,14Z,17Z)/20:4(6E,8Z,11Z,13E)-2OH(5S,15S)); PA(20:4(8Z,11Z,14Z,17Z)/20:4(6E,8Z,11Z,14Z)+=O(5)); PA(20:4(8Z,11Z,14Z,17Z)/20:4(6E,8Z,11Z,14Z)-OH(5S)); PA(20:4(8Z,11Z,14Z,17Z)/20:4(6Z,8E,10E,14Z)-2OH(5S,12R)); PA(20:4(8Z,11Z,14Z,17Z)/20:4(7E,9E,11Z,13E)-3OH(5S,6R,15S)); PA(20:4(8Z,11Z,14Z,17Z)/20:4(8Z,11Z,14Z,17Z)); PA(20:4(8Z,11Z,14Z,17Z)/20:4(8Z,11Z,14Z,17Z)-2OH(5S,6R)); PA(20:4(8Z,11Z,14Z,17Z)/20:5(5Z,8Z,10E,14Z,17Z)-OH(12)); PA(20:4(8Z,11Z,14Z,17Z)/20:5(5Z,8Z,11Z,14Z,16E)-OH(18)); PA(20:4(8Z,11Z,14Z,17Z)/20:5(5Z,8Z,11Z,14Z,16E)-OH(18R)); PA(20:4(8Z,11Z,14Z,17Z)/20:5(5Z,8Z,11Z,14Z,17Z)); PA(20:4(8Z,11Z,14Z,17Z)/20:5(6E,8Z,11Z,14Z,17Z)-OH(5)); PA(20:4(8Z,11Z,14Z,17Z)/20:5(7Z,9Z,11E,13E,17Z)-3OH(5,6,15)); PA(20:4(8Z,11Z,14Z,17Z)/22:0); PA(20:4(8Z,11Z,14Z,17Z)/22:1(13Z)); PA(20:4(8Z,11Z,14Z,17Z)/22:2(13Z,16Z)); PA(20:4(8Z,11Z,14Z,17Z)/22:4(7Z,10Z,13Z,16Z)); PA(20:4(8Z,11Z,14Z,17Z)/22:5(4Z,7Z,10Z,13Z,16Z)); PA(20:4(8Z,11Z,14Z,17Z)/22:5(4Z,7Z,10Z,13Z,19Z)-O(16,17)); PA(20:4(8Z,11Z,14Z,17Z)/22:5(7Z,10Z,13Z,16Z,19Z)); PA(20:4(8Z,11Z,14Z,17Z)/22:6(4Z,7Z,10Z,12E,16Z,19Z)-OH(14)); PA(20:4(8Z,11Z,14Z,17Z)/22:6(4Z,7Z,10Z,13E,15E,19Z)-OH(17)); PA(20:4(8Z,11Z,14Z,17Z)/22:6(4Z,7Z,10Z,13Z,16Z,19Z)); PA(20:4(8Z,11Z,14Z,17Z)/22:6(4Z,7Z,11E,13Z,15E,19Z)-2OH(10S,17)); PA(20:4(8Z,11Z,14Z,17Z)/22:6(4Z,8Z,10Z,13Z,16Z,19Z)-OH(7)); PA(20:4(8Z,11Z,14Z,17Z)/22:6(5Z,7Z,10Z,13Z,16Z,19Z)-OH(4)); PA(20:4(8Z,11Z,14Z,17Z)/22:6(5Z,8E,10Z,13Z,15E,19Z)-2OH(7S, 17S)); PA(20:4(8Z,11Z,14Z,17Z)/24:0); PA(20:4(8Z,11Z,14Z,17Z)/24:1(15Z)); PA(20:4(8Z,11Z,14Z,17Z)/5-iso PGF2VI); PA(20:4(8Z,11Z,14Z,17Z)/6 keto-PGF1alpha); PA(20:4(8Z,11Z,14Z,17Z)/LTE4); PA(20:4(8Z,11Z,14Z,17Z)/PGD1); PA(20:4(8Z,11Z,14Z,17Z)/PGD2); PA(20:4(8Z,11Z,14Z,17Z)/PGE1); PA(20:4(8Z,11Z,14Z,17Z)/PGE2); PA(20:4(8Z,11Z,14Z,17Z)/PGF1alpha); PA(20:4(8Z,11Z,14Z,17Z)/PGF2alpha); PA(20:4(8Z,11Z,14Z,17Z)/PGJ2); PA(20:4(8Z,11Z,14Z,17Z)/TXB2); PA(20:5(5Z,8Z,10E,14Z,17Z)-OH(12)/10:0); PA(20:5(5Z,8Z,10E,14Z,17Z)-OH(12)/12:0); PA(20:5(5Z,8Z,10E,14Z,17Z)-OH(12)/13:0); PA(20:5(5Z,8Z,10E,14Z,17Z)-OH(12)/14:0); PA(20:5(5Z,8Z,10E,14Z,17Z)-OH(12)/14:1(9Z)); PA(20:5(5Z,8Z,10E,14Z,17Z)-OH(12)/15:0); PA(20:5(5Z,8Z,10E,14Z,17Z)-OH(12)/16:0); PA(20:5(5Z,8Z,10E,14Z,17Z)-OH(12)/16:1(9Z)); PA(20:5(5Z,8Z,10E,14Z,17Z)-OH(12)/17:0); PA(20:5(5Z,8Z,10E,14Z,17Z)-OH(12)/18:0); PA(20:5(5Z,8Z,10E,14Z,17Z)-OH(12)/18:1(11Z)); PA(20:5(5Z,8Z,10E,14Z,17Z)-OH(12)/18:1(9Z)); PA(20:5(5Z,8Z,10E,14Z,17Z)-OH(12)/18:2(9Z,11Z)); PA(20:5(5Z,8Z,10E,14Z,17Z)-OH(12)/18:2(9Z,12Z)); PA(20:5(5Z,8Z,10E,14Z,17Z)-OH(12)/18:3(6Z,9Z,12Z)); PA(20:5(5Z,8Z,10E,14Z,17Z)-OH(12)/18:3(9Z,12Z,15Z)); PA(20:5(5Z,8Z,10E,14Z,17Z)-OH(12)/18:4(6Z,9Z,12Z,15Z)); PA(20:5(5Z,8Z,10E,14Z,17Z)-OH(12)/19:0); PA(20:5(5Z,8Z,10E,14Z,17Z)-OH(12)/19:2(10Z,13Z)); PA(20:5(5Z,8Z,10E,14Z,17Z)-OH(12)/20:0); PA(20:5(5Z,8Z,10E,14Z,17Z)-OH(12)/20:1(11Z)); PA(20:5(5Z,8Z,10E,14Z,17Z)-OH(12)/20:2(11Z,14Z)); PA(20:5(5Z,8Z,10E,14Z,17Z)-OH(12)/20:3(5Z,8Z,11Z)); PA(20:5(5Z,8Z,10E,14Z,17Z)-OH(12)/20:3(8Z,11Z,14Z)); PA(20:5(5Z,8Z,10E,14Z,17Z)-OH(12)/20:4(5Z,8Z,11Z,14Z)); PA(20:5(5Z,8Z,10E,14Z,17Z)-OH(12)/20:4(8Z,11Z,14Z,17Z)); PA(20:5(5Z,8Z,10E,14Z,17Z)-OH(12)/20:5(5Z,8Z,11Z,14Z,17Z)); PA(20:5(5Z,8Z,10E,14Z,17Z)-OH(12)/21:0); PA(20:5(5Z,8Z,10E,14Z,17Z)-OH(12)/22:0); PA(20:5(5Z,8Z,10E,14Z,17Z)-OH(12)/22:1(13Z)); PA(20:5(5Z,8Z,10E,14Z,17Z)-OH(12)/22:2(13Z,16Z)); PA(20:5(5Z,8Z,10E,14Z,17Z)-OH(12)/22:4(7Z,10Z,13Z,16Z)); PA(20:5(5Z,8Z,10E,14Z,17Z)-OH(12)/22:5(4Z,7Z,10Z,13Z,16Z)); PA(20:5(5Z,8Z,10E,14Z,17Z)-OH(12)/22:5(7Z,10Z,13Z,16Z,19Z)); PA(20:5(5Z,8Z,10E,14Z,17Z)-OH(12)/22:6(4Z,7Z,10Z,13Z,16Z,19Z)); PA(20:5(5Z,8Z,10E,14Z,17Z)-OH(12)/24:0); PA(20:5(5Z,8Z,10E,14Z,17Z)-OH(12)/24:1(15Z)); PA(20:5(5Z,8Z,10E,14Z,17Z)-OH(12)/2:0); PA(20:5(5Z,8Z,10E,14Z,17Z)-OH(12)/8:0); PA(20:5(5Z,8Z,10E,14Z,17Z)-OH(12)/a-13:0); PA(20:5(5Z,8Z,10E,14Z,17Z)-OH(12)/a-15:0); PA(20:5(5Z,8Z,10E,14Z,17Z)-OH(12)/a-17:0); PA(20:5(5Z,8Z,10E,14Z,17Z)-OH(12)/a-21:0); PA(20:5(5Z,8Z,10E,14Z,17Z)-OH(12)/a-25:0); PA(20:5(5Z,8Z,10E,14Z,17Z)-OH(12)/i-12:0); PA(20:5(5Z,8Z,10E,14Z,17Z)-OH(12)/i-13:0); PA(20:5(5Z,8Z,10E,14Z,17Z)-OH(12)/i-14:0); PA(20:5(5Z,8Z,10E,14Z,17Z)-OH(12)/i-15:0); PA(20:5(5Z,8Z,10E,14Z,17Z)-OH(12)/i-16:0); PA(20:5(5Z,8Z,10E,14Z,17Z)-OH(12)/i-17:0); PA(20:5(5Z,8Z,10E,14Z,17Z)-OH(12)/i-18:0); PA(20:5(5Z,8Z,10E,14Z,17Z)-OH(12)/i-19:0); PA(20:5(5Z,8Z,10E,14Z,17Z)-OH(12)/i-20:0); PA(20:5(5Z,8Z,10E,14Z,17Z)-OH(12)/i-21:0); PA(20:5(5Z,8Z,10E,14Z,17Z)-OH(12)/i-22:0); PA(20:5(5Z,8Z,10E,14Z,17Z)-OH(12)/i-24:0); PA(20:5(5Z,8Z,10E,14Z,17Z)-OH(12)/P-16:0); PA(20:5(5Z,8Z,11Z,14Z,16E)-OH(18)/10:0); PA(20:5(5Z,8Z,11Z,14Z,16E)-OH(18)/12:0); PA(20:5(5Z,8Z,11Z,14Z,16E)-OH(18)/13:0); PA(20:5(5Z,8Z,11Z,14Z,16E)-OH(18)/14:0); PA(20:5(5Z,8Z,11Z,14Z,16E)-OH(18)/14:1(9Z)); PA(20:5(5Z,8Z,11Z,14Z,16E)-OH(18)/15:0); PA(20:5(5Z,8Z,11Z,14Z,16E)-OH(18)/16:0); PA(20:5(5Z,8Z,11Z,14Z,16E)-OH(18)/16:1(9Z)); PA(20:5(5Z,8Z,11Z,14Z,16E)-OH(18)/17:0); PA(20:5(5Z,8Z,11Z,14Z,16E)-OH(18)/18:0); PA(20:5(5Z,8Z,11Z,14Z,16E)-OH(18)/18:1(11Z)); PA(20:5(5Z,8Z,11Z,14Z,16E)-OH(18)/18:1(9Z)); PA(20:5(5Z,8Z,11Z,14Z,16E)-OH(18)/18:2(9Z,11Z)); PA(20:5(5Z,8Z,11Z,14Z,16E)-OH(18)/18:2(9Z,12Z)); PA(20:5(5Z,8Z,11Z,14Z,16E)-OH(18)/18:3(6Z,9Z,12Z)); PA(20:5(5Z,8Z,11Z,14Z,16E)-OH(18)/18:3(9Z,12Z,15Z)); PA(20:5(5Z,8Z,11Z,14Z,16E)-OH(18)/18:4(6Z,9Z,12Z,15Z)); PA(20:5(5Z,8Z,11Z,14Z,16E)-OH(18)/19:0); PA(20:5(5Z,8Z,11Z,14Z,16E)-OH(18)/19:2(10Z,13Z)); PA(20:5(5Z,8Z,11Z,14Z,16E)-OH(18)/20:0); PA(20:5(5Z,8Z,11Z,14Z,16E)-OH(18)/20:1(11Z)); PA(20:5(5Z,8Z,11Z,14Z,16E)-OH(18)/20:2(11Z,14Z)); PA(20:5(5Z,8Z,11Z,14Z,16E)-OH(18)/20:3(5Z,8Z,11Z)); PA(20:5(5Z,8Z,11Z,14Z,16E)-OH(18)/20:3(8Z,11Z,14Z)); PA(20:5(5Z,8Z,11Z,14Z,16E)-OH(18)/20:4(5Z,8Z,11Z,14Z)); PA(20:5(5Z,8Z,11Z,14Z,16E)-OH(18)/20:4(8Z,11Z,14Z,17Z)); PA(20:5(5Z,8Z,11Z,14Z,16E)-OH(18)/20:5(5Z,8Z,11Z,14Z,17Z)); PA(20:5(5Z,8Z,11Z,14Z,16E)-OH(18)/21:0); PA(20:5(5Z,8Z,11Z,14Z,16E)-OH(18)/22:0); PA(20:5(5Z,8Z,11Z,14Z,16E)-OH(18)/22:1(13Z)); PA(20:5(5Z,8Z,11Z,14Z,16E)-OH(18)/22:2(13Z,16Z)); PA(20:5(5Z,8Z,11Z,14Z,16E)-OH(18)/22:4(7Z,10Z,13Z,16Z)); PA(20:5(5Z,8Z,11Z,14Z,16E)-OH(18)/22:5(4Z,7Z,10Z,13Z,16Z)); PA(20:5(5Z,8Z,11Z,14Z,16E)-OH(18)/22:5(7Z,10Z,13Z,16Z,19Z)); PA(20:5(5Z,8Z,11Z,14Z,16E)-OH(18)/22:6(4Z,7Z,10Z,13Z,16Z,19Z)); PA(20:5(5Z,8Z,11Z,14Z,16E)-OH(18)/24:0); PA(20:5(5Z,8Z,11Z,14Z,16E)-OH(18)/24:1(15Z)); PA(20:5(5Z,8Z,11Z,14Z,16E)-OH(18)/2:0); PA(20:5(5Z,8Z,11Z,14Z,16E)-OH(18)/8:0); PA(20:5(5Z,8Z,11Z,14Z,16E)-OH(18)/a-13:0); PA(20:5(5Z,8Z,11Z,14Z,16E)-OH(18)/a-15:0); PA(20:5(5Z,8Z,11Z,14Z,16E)-OH(18)/a-17:0); PA(20:5(5Z,8Z,11Z,14Z,16E)-OH(18)/a-21:0); PA(20:5(5Z,8Z,11Z,14Z,16E)-OH(18)/a-25:0); PA(20:5(5Z,8Z,11Z,14Z,16E)-OH(18)/i-12:0); PA(20:5(5Z,8Z,11Z,14Z,16E)-OH(18)/i-13:0); PA(20:5(5Z,8Z,11Z,14Z,16E)-OH(18)/i-14:0); PA(20:5(5Z,8Z,11Z,14Z,16E)-OH(18)/i-15:0); PA(20:5(5Z,8Z,11Z,14Z,16E)-OH(18)/i-16:0); PA(20:5(5Z,8Z,11Z,14Z,16E)-OH(18)/i-17:0); PA(20:5(5Z,8Z,11Z,14Z,16E)-OH(18)/i-18:0); PA(20:5(5Z,8Z,11Z,14Z,16E)-OH(18)/i-19:0); PA(20:5(5Z,8Z,11Z,14Z,16E)-OH(18)/i-20:0); PA(20:5(5Z,8Z,11Z,14Z,16E)-OH(18)/i-21:0); PA(20:5(5Z,8Z,11Z,14Z,16E)-OH(18)/i-22:0); PA(20:5(5Z,8Z,11Z,14Z,16E)-OH(18)/i-24:0); PA(20:5(5Z,8Z,11Z,14Z,16E)-OH(18)/P-16:0); PA(20:5(5Z,8Z,11Z,14Z,16E)-OH(18R)/10:0); PA(20:5(5Z,8Z,11Z,14Z,16E)-OH(18R)/12:0); PA(20:5(5Z,8Z,11Z,14Z,16E)-OH(18R)/13:0); PA(20:5(5Z,8Z,11Z,14Z,16E)-OH(18R)/14:0); PA(20:5(5Z,8Z,11Z,14Z,16E)-OH(18R)/14:1(9Z)); PA(20:5(5Z,8Z,11Z,14Z,16E)-OH(18R)/15:0); PA(20:5(5Z,8Z,11Z,14Z,16E)-OH(18R)/16:0); PA(20:5(5Z,8Z,11Z,14Z,16E)-OH(18R)/16:1(9Z)); PA(20:5(5Z,8Z,11Z,14Z,16E)-OH(18R)/17:0); PA(20:5(5Z,8Z,11Z,14Z,16E)-OH(18R)/18:0); PA(20:5(5Z,8Z,11Z,14Z,16E)-OH(18R)/18:1(11Z)); PA(20:5(5Z,8Z,11Z,14Z,16E)-OH(18R)/18:1(9Z)); PA(20:5(5Z,8Z,11Z,14Z,16E)-OH(18R)/18:2(9Z,11Z)); PA(20:5(5Z,8Z,11Z,14Z,16E)-OH(18R)/18:2(9Z,12Z)); PA(20:5(5Z,8Z,11Z,14Z,16E)-OH(18R)/18:3(6Z,9Z,12Z)); PA(20:5(5Z,8Z,11Z,14Z,16E)-OH(18R)/18:3(9Z,12Z,15Z)); PA(20:5(5Z,8Z,11Z,14Z,16E)-OH(18R)/18:4(6Z,9Z,12Z,15Z)); PA(20:5(5Z,8Z,11Z,14Z,16E)-OH(18R)/19:0); PA(20:5(5Z,8Z,11Z,14Z,16E)-OH(18R)/19:2(10Z,13Z)); PA(20:5(5Z,8Z,11Z,14Z,16E)-OH(18R)/20:0); PA(20:5(5Z,8Z,11Z,14Z,16E)-OH(18R)/20:1(11Z)); PA(20:5(5Z,8Z,11Z,14Z,16E)-OH(18R)/20:2(11Z,14Z)); PA(20:5(5Z,8Z,11Z,14Z,16E)-OH(18R)/20:3(5Z,8Z,11Z)); PA(20:5(5Z,8Z,11Z,14Z,16E)-OH(18R)/20:3(8Z,11Z,14Z)); PA(20:5(5Z,8Z,11Z,14Z,16E)-OH(18R)/20:4(5Z,8Z,11Z,14Z)); PA(20:5(5Z,8Z,11Z,14Z,16E)-OH(18R)/20:4(8Z,11Z,14Z,17Z)); PA(20:5(5Z,8Z,11Z,14Z,16E)-OH(18R)/20:5(5Z,8Z,11Z,14Z,17Z)); PA(20:5(5Z,8Z,11Z,14Z,16E)-OH(18R)/21:0); PA(20:5(5Z,8Z,11Z,14Z,16E)-OH(18R)/22:0); PA(20:5(5Z,8Z,11Z,14Z,16E)-OH(18R)/22:1(13Z)); PA(20:5(5Z,8Z,11Z,14Z,16E)-OH(18R)/22:2(13Z,16Z)); PA(20:5(5Z,8Z,11Z,14Z,16E)-OH(18R)/22:4(7Z,10Z,13Z,16Z)); PA(20:5(5Z,8Z,11Z,14Z,16E)-OH(18R)/22:5(4Z,7Z,10Z,13Z,16Z)); PA(20:5(5Z,8Z,11Z,14Z,16E)-OH(18R)/22:5(7Z,10Z,13Z,16Z,19Z)); PA(20:5(5Z,8Z,11Z,14Z,16E)-OH(18R)/22:6(4Z,7Z,10Z,13Z,16Z,19Z)); PA(20:5(5Z,8Z,11Z,14Z,16E)-OH(18R)/24:0); PA(20:5(5Z,8Z,11Z,14Z,16E)-OH(18R)/24:1(15Z)); PA(20:5(5Z,8Z,11Z,14Z,16E)-OH(18R)/2:0); PA(20:5(5Z,8Z,11Z,14Z,16E)-OH(18R)/8:0); PA(20:5(5Z,8Z,11Z,14Z,16E)-OH(18R)/a-13:0); PA(20:5(5Z,8Z,11Z,14Z,16E)-OH(18R)/a-15:0); PA(20:5(5Z,8Z,11Z,14Z,16E)-OH(18R)/a-17:0); PA(20:5(5Z,8Z,11Z,14Z,16E)-OH(18R)/a-21:0); PA(20:5(5Z,8Z,11Z,14Z,16E)-OH(18R)/a-25:0); PA(20:5(5Z,8Z,11Z,14Z,16E)-OH(18R)/i-12:0); PA(20:5(5Z,8Z,11Z,14Z,16E)-OH(18R)/i-13:0); PA(20:5(5Z,8Z,11Z,14Z,16E)-OH(18R)/i-14:0); PA(20:5(5Z,8Z,11Z,14Z,16E)-OH(18R)/i-15:0); PA(20:5(5Z,8Z,11Z,14Z,16E)-OH(18R)/i-16:0); PA(20:5(5Z,8Z,11Z,14Z,16E)-OH(18R)/i-17:0); PA(20:5(5Z,8Z,11Z,14Z,16E)-OH(18R)/i-18:0); PA(20:5(5Z,8Z,11Z,14Z,16E)-OH(18R)/i-19:0); PA(20:5(5Z,8Z,11Z,14Z,16E)-OH(18R)/i-20:0); PA(20:5(5Z,8Z,11Z,14Z,16E)-OH(18R)/i-21:0); PA(20:5(5Z,8Z,11Z,14Z,16E)-OH(18R)/i-22:0); PA(20:5(5Z,8Z,11Z,14Z,16E)-OH(18R)/i-24:0); PA(20:5(5Z,8Z,11Z,14Z,16E)-OH(18R)/P-16:0); PA(20:5(5Z,8Z,11Z,14Z,17Z)/14:0); PA(20:5(5Z,8Z,11Z,14Z,17Z)/14:1(9Z)); PA(20:5(5Z,8Z,11Z,14Z,17Z)/15:0); PA(20:5(5Z,8Z,11Z,14Z,17Z)/16:0); PA(20:5(5Z,8Z,11Z,14Z,17Z)/16:1(9Z)); PA(20:5(5Z,8Z,11Z,14Z,17Z)/18:0); PA(20:5(5Z,8Z,11Z,14Z,17Z)/18:1(11Z)); PA(20:5(5Z,8Z,11Z,14Z,17Z)/18:1(12Z)-2OH(9,10)); PA(20:5(5Z,8Z,11Z,14Z,17Z)/18:1(12Z)-O(9S,10R)); PA(20:5(5Z,8Z,11Z,14Z,17Z)/18:1(9Z)); PA(20:5(5Z,8Z,11Z,14Z,17Z)/18:1(9Z)-O(12,13)); PA(20:5(5Z,8Z,11Z,14Z,17Z)/18:2(10E,12Z)+=O(9)); PA(20:5(5Z,8Z,11Z,14Z,17Z)/18:2(9Z,11E)+=O(13)); PA(20:5(5Z,8Z,11Z,14Z,17Z)/18:2(9Z,12Z)); PA(20:5(5Z,8Z,11Z,14Z,17Z)/18:3(10,12,15)-OH(9)); PA(20:5(5Z,8Z,11Z,14Z,17Z)/18:3(6Z,9Z,12Z)); PA(20:5(5Z,8Z,11Z,14Z,17Z)/18:3(9,11,15)-OH(13)); PA(20:5(5Z,8Z,11Z,14Z,17Z)/18:3(9Z,12Z,15Z)); PA(20:5(5Z,8Z,11Z,14Z,17Z)/18:4(6Z,9Z,12Z,15Z)); PA(20:5(5Z,8Z,11Z,14Z,17Z)/20:0); PA(20:5(5Z,8Z,11Z,14Z,17Z)/20:1(11Z)); PA(20:5(5Z,8Z,11Z,14Z,17Z)/20:2(11Z,14Z)); PA(20:5(5Z,8Z,11Z,14Z,17Z)/20:3(5Z,11Z,14Z)-O(8,9)); PA(20:5(5Z,8Z,11Z,14Z,17Z)/20:3(5Z,8Z,11Z)); PA(20:5(5Z,8Z,11Z,14Z,17Z)/20:3(5Z,8Z,11Z)-O(14R,15S)); PA(20:5(5Z,8Z,11Z,14Z,17Z)/20:3(5Z,8Z,14Z)-O(11S,12R)); PA(20:5(5Z,8Z,11Z,14Z,17Z)/20:3(6,8,11)-OH(5)); PA(20:5(5Z,8Z,11Z,14Z,17Z)/20:3(8Z,11Z,14Z)); PA(20:5(5Z,8Z,11Z,14Z,17Z)/20:3(8Z,11Z,14Z)-2OH(5,6)); PA(20:5(5Z,8Z,11Z,14Z,17Z)/20:3(8Z,11Z,14Z)-O(5,6)); PA(20:5(5Z,8Z,11Z,14Z,17Z)/20:4(5E,8Z,12Z,14Z)-OH(11R)); PA(20:5(5Z,8Z,11Z,14Z,17Z)/20:4(5Z,7E,11Z,14Z)-OH(9)); PA(20:5(5Z,8Z,11Z,14Z,17Z)/20:4(5Z,8Z,10E,14Z)-OH(12S)); PA(20:5(5Z,8Z,11Z,14Z,17Z)/20:4(5Z,8Z,11Z,13E)+=O(15)); PA(20:5(5Z,8Z,11Z,14Z,17Z)/20:4(5Z,8Z,11Z,13E)-OH(15S)); PA(20:5(5Z,8Z,11Z,14Z,17Z)/20:4(5Z,8Z,11Z,14Z)); PA(20:5(5Z,8Z,11Z,14Z,17Z)/20:4(5Z,8Z,11Z,14Z)-OH(16R)); PA(20:5(5Z,8Z,11Z,14Z,17Z)/20:4(5Z,8Z,11Z,14Z)-OH(17)); PA(20:5(5Z,8Z,11Z,14Z,17Z)/20:4(5Z,8Z,11Z,14Z)-OH(18R)); PA(20:5(5Z,8Z,11Z,14Z,17Z)/20:4(5Z,8Z,11Z,14Z)-OH(19S)); PA(20:5(5Z,8Z,11Z,14Z,17Z)/20:4(5Z,8Z,11Z,14Z)-OH(20)); PA(20:5(5Z,8Z,11Z,14Z,17Z)/20:4(6E,8Z,11Z,13E)-2OH(5S,15S)); PA(20:5(5Z,8Z,11Z,14Z,17Z)/20:4(6E,8Z,11Z,14Z)+=O(5)); PA(20:5(5Z,8Z,11Z,14Z,17Z)/20:4(6E,8Z,11Z,14Z)-OH(5S)); PA(20:5(5Z,8Z,11Z,14Z,17Z)/20:4(6Z,8E,10E,14Z)-2OH(5S,12R)); PA(20:5(5Z,8Z,11Z,14Z,17Z)/20:4(7E,9E,11Z,13E)-3OH(5S,6R,15S)); PA(20:5(5Z,8Z,11Z,14Z,17Z)/20:4(8Z,11Z,14Z,17Z)); PA(20:5(5Z,8Z,11Z,14Z,17Z)/20:4(8Z,11Z,14Z,17Z)-2OH(5S,6R)); PA(20:5(5Z,8Z,11Z,14Z,17Z)/20:5(5Z,8Z,10E,14Z,17Z)-OH(12)); PA(20:5(5Z,8Z,11Z,14Z,17Z)/20:5(5Z,8Z,11Z,14Z,16E)-OH(18)); PA(20:5(5Z,8Z,11Z,14Z,17Z)/20:5(5Z,8Z,11Z,14Z,16E)-OH(18R)); PA(20:5(5Z,8Z,11Z,14Z,17Z)/20:5(5Z,8Z,11Z,14Z,17Z)); PA(20:5(5Z,8Z,11Z,14Z,17Z)/20:5(6E,8Z,11Z,14Z,17Z)-OH(5)); PA(20:5(5Z,8Z,11Z,14Z,17Z)/20:5(7Z,9Z,11E,13E,17Z)-3OH(5,6,15)); PA(20:5(5Z,8Z,11Z,14Z,17Z)/22:0); PA(20:5(5Z,8Z,11Z,14Z,17Z)/22:1(13Z)); PA(20:5(5Z,8Z,11Z,14Z,17Z)/22:2(13Z,16Z)); PA(20:5(5Z,8Z,11Z,14Z,17Z)/22:4(7Z,10Z,13Z,16Z)); PA(20:5(5Z,8Z,11Z,14Z,17Z)/22:5(4Z,7Z,10Z,13Z,16Z)); PA(20:5(5Z,8Z,11Z,14Z,17Z)/22:5(4Z,7Z,10Z,13Z,19Z)-O(16,17)); PA(20:5(5Z,8Z,11Z,14Z,17Z)/22:5(7Z,10Z,13Z,16Z,19Z)); PA(20:5(5Z,8Z,11Z,14Z,17Z)/22:6(4Z,7Z,10Z,12E,16Z,19Z)-OH(14)); PA(20:5(5Z,8Z,11Z,14Z,17Z)/22:6(4Z,7Z,10Z,13E,15E,19Z)-OH(17)); PA(20:5(5Z,8Z,11Z,14Z,17Z)/22:6(4Z,7Z,10Z,13Z,16Z,19Z)); PA(20:5(5Z,8Z,11Z,14Z,17Z)/22:6(4Z,7Z,11E,13Z,15E,19Z)-2OH(10S,17)); PA(20:5(5Z,8Z,11Z,14Z,17Z)/22:6(4Z,8Z,10Z,13Z,16Z,19Z)-OH(7)); PA(20:5(5Z,8Z,11Z,14Z,17Z)/22:6(5Z,7Z,10Z,13Z,16Z,19Z)-OH(4)); PA(20:5(5Z,8Z,11Z,14Z,17Z)/22:6(5Z,8E,10Z,13Z,15E,19Z)-2OH(7S, 17S)); PA(20:5(5Z,8Z,11Z,14Z,17Z)/24:0); PA(20:5(5Z,8Z,11Z,14Z,17Z)/24:1(15Z)); PA(20:5(5Z,8Z,11Z,14Z,17Z)/5-iso PGF2VI); PA(20:5(5Z,8Z,11Z,14Z,17Z)/6 keto-PGF1alpha); PA(20:5(5Z,8Z,11Z,14Z,17Z)/LTE4); PA(20:5(5Z,8Z,11Z,14Z,17Z)/PGD1); PA(20:5(5Z,8Z,11Z,14Z,17Z)/PGD2); PA(20:5(5Z,8Z,11Z,14Z,17Z)/PGE1); PA(20:5(5Z,8Z,11Z,14Z,17Z)/PGE2); PA(20:5(5Z,8Z,11Z,14Z,17Z)/PGF1alpha); PA(20:5(5Z,8Z,11Z,14Z,17Z)/PGF2alpha); PA(20:5(5Z,8Z,11Z,14Z,17Z)/PGJ2); PA(20:5(5Z,8Z,11Z,14Z,17Z)/TXB2); PA(20:5(6E,8Z,11Z,14Z,17Z)-OH(5)/10:0); PA(20:5(6E,8Z,11Z,14Z,17Z)-OH(5)/12:0); PA(20:5(6E,8Z,11Z,14Z,17Z)-OH(5)/13:0); PA(20:5(6E,8Z,11Z,14Z,17Z)-OH(5)/14:0); PA(20:5(6E,8Z,11Z,14Z,17Z)-OH(5)/14:1(9Z)); PA(20:5(6E,8Z,11Z,14Z,17Z)-OH(5)/15:0); PA(20:5(6E,8Z,11Z,14Z,17Z)-OH(5)/16:0); PA(20:5(6E,8Z,11Z,14Z,17Z)-OH(5)/16:1(9Z)); PA(20:5(6E,8Z,11Z,14Z,17Z)-OH(5)/17:0); PA(20:5(6E,8Z,11Z,14Z,17Z)-OH(5)/18:0); PA(20:5(6E,8Z,11Z,14Z,17Z)-OH(5)/18:1(11Z)); PA(20:5(6E,8Z,11Z,14Z,17Z)-OH(5)/18:1(9Z)); PA(20:5(6E,8Z,11Z,14Z,17Z)-OH(5)/18:2(9Z,11Z)); PA(20:5(6E,8Z,11Z,14Z,17Z)-OH(5)/18:2(9Z,12Z)); PA(20:5(6E,8Z,11Z,14Z,17Z)-OH(5)/18:3(6Z,9Z,12Z)); PA(20:5(6E,8Z,11Z,14Z,17Z)-OH(5)/18:3(9Z,12Z,15Z)); PA(20:5(6E,8Z,11Z,14Z,17Z)-OH(5)/18:4(6Z,9Z,12Z,15Z)); PA(20:5(6E,8Z,11Z,14Z,17Z)-OH(5)/19:0); PA(20:5(6E,8Z,11Z,14Z,17Z)-OH(5)/19:2(10Z,13Z)); PA(20:5(6E,8Z,11Z,14Z,17Z)-OH(5)/20:0); PA(20:5(6E,8Z,11Z,14Z,17Z)-OH(5)/20:1(11Z)); PA(20:5(6E,8Z,11Z,14Z,17Z)-OH(5)/20:2(11Z,14Z)); PA(20:5(6E,8Z,11Z,14Z,17Z)-OH(5)/20:3(5Z,8Z,11Z)); PA(20:5(6E,8Z,11Z,14Z,17Z)-OH(5)/20:3(8Z,11Z,14Z)); PA(20:5(6E,8Z,11Z,14Z,17Z)-OH(5)/20:4(5Z,8Z,11Z,14Z)); PA(20:5(6E,8Z,11Z,14Z,17Z)-OH(5)/20:4(8Z,11Z,14Z,17Z)); PA(20:5(6E,8Z,11Z,14Z,17Z)-OH(5)/20:5(5Z,8Z,11Z,14Z,17Z)); PA(20:5(6E,8Z,11Z,14Z,17Z)-OH(5)/21:0); PA(20:5(6E,8Z,11Z,14Z,17Z)-OH(5)/22:0); PA(20:5(6E,8Z,11Z,14Z,17Z)-OH(5)/22:1(13Z)); PA(20:5(6E,8Z,11Z,14Z,17Z)-OH(5)/22:2(13Z,16Z))

Protein: Lysocardiolipin acyltransferase 1 (gene LCLAT1, UniProt Q6UWP7, HMDBP07309, locus 2p23.1); also called 1-AGP acyltransferase 8, 1-AGPAT 8, 1-acylglycerol-3-phosphate O-acyltransferase 8, Acyl-CoA:lysocardiolipin acyltransferase 1, SubName: Putative uncharacterized protein LCLAT1 (part 7 of 12)